AGORA2 Escherichia coli KTE175: Cholesterol metabolism
Organism: Escherichia coli KTE175
5 reactions and 6 genes.

- Dimethylallyl diphosphate + Isopentenyl diphosphate => Geranyl diphosphate + Diphosphate in the cytosol. Dimethylallyltranstransferase (EC 2.5.1.1), encoded by (A135_RS19190 or WP_000347219.1) and A135_RS04050 and unknown genes.
- Geranyl diphosphate + Isopentenyl diphosphate => Farnesyl diphosphate + Diphosphate in the cytosol. Geranyltranstransferase (EC 2.5.1.10), encoded by (unknown gene and A135_RS04050 and unknown gene and (WP_000347219.1 or A135_RS19190)) or (WP_000347219.1 or A135_RS19190).
- Farnesyl diphosphate + Isopentenyl diphosphate => 2-trans,6-trans,10-trans-geranylgeranyl diphosphate(3-) + Diphosphate in the cytosol. Farnesyltranstransferase (EC 2.5.1.29), encoded by A135_RS04050.
- Farnesyl diphosphate + Isopentenyl diphosphate => Diphosphate + trans,trans,cis-Geranylgeranyl diphosphate in the cytosol. Farnesyltranstransferase (Trans, Trans, Cis-Geranylgeranyl Diphosphate-Generating) (EC 2.5.1.-), encoded by A135_RS20450.
- H+ + NADH + O2 + squalene => (S)-2,3-epoxysqualene + H2O + NAD+ in the cytosol. Squalene epoxidase (nad[c]), encoded by WP_000007273.1 or WP_001340151.1.

Genes: A135_RS19190, WP_000347219.1, A135_RS04050, A135_RS20450, WP_000007273.1, WP_001340151.1